Transport reactions in Homo sapiens (part 6 of 22)
Subsystem of blankName (saracardoso/Metabolic_Models), a genome-scale metabolic model of Homo sapiens. It holds 4034 reactions and 586 genes.

764. MAR05699
   cysteine [cytosol] + Na+ [extracellular] + tyrosine [extracellular] => cysteine [extracellular] + Na+ [cytosol] + tyrosine [cytosol]
   Genes: SLC7A6
   Evidence: PMID 14770309, 14770310
   MetaNetX MNXR105711

765. MAR05714
   cysteine [extracellular] + Na+ [extracellular] + tyrosine [cytosol] => cysteine [cytosol] + Na+ [cytosol] + tyrosine [extracellular]
   Genes: SLC7A6
   Evidence: PMID 14770309, 14770310
   MetaNetX MNXR105723

766. MAR05730
   cysteine [cytosol] + leucine [extracellular] + Na+ [extracellular] => cysteine [extracellular] + leucine [cytosol] + Na+ [cytosol]
   Genes: SLC7A6
   Evidence: PMID 14770309, 14770310
   MetaNetX MNXR105737

767. MAR05715
   cysteine [extracellular] + leucine [cytosol] + Na+ [extracellular] => cysteine [cytosol] + leucine [extracellular] + Na+ [cytosol]
   Genes: SLC7A6
   Evidence: PMID 14770309, 14770310
   MetaNetX MNXR105724

768. MAR05745
   cysteine [cytosol] + Na+ [extracellular] + proline [extracellular] => cysteine [extracellular] + Na+ [cytosol] + proline [cytosol]
   Genes: SLC7A6
   Evidence: PMID 14770309, 14770310
   MetaNetX MNXR105752

769. MAR05716
   cysteine [extracellular] + Na+ [extracellular] + proline [cytosol] => cysteine [cytosol] + Na+ [cytosol] + proline [extracellular]
   Genes: SLC7A6
   Evidence: PMID 14770309, 14770310
   MetaNetX MNXR105725

770. MAR05775
   cysteine [cytosol] + Na+ [extracellular] + valine [extracellular] => cysteine [extracellular] + Na+ [cytosol] + valine [cytosol]
   Genes: SLC7A6
   Evidence: PMID 14770309, 14770310
   MetaNetX MNXR105777

771. MAR05718
   cysteine [extracellular] + Na+ [extracellular] + valine [cytosol] => cysteine [cytosol] + Na+ [cytosol] + valine [extracellular]
   Genes: SLC7A6
   Evidence: PMID 14770309, 14770310
   MetaNetX MNXR105726

772. MAR05790
   cysteine [cytosol] + Na+ [extracellular] + threonine [extracellular] => cysteine [extracellular] + Na+ [cytosol] + threonine [cytosol]
   Genes: SLC7A6 or SLC1A5 or SLC1A4
   Evidence: PMID 14770309, 14770310
   MetaNetX MNXR104838

773. MAR05719
   cysteine [extracellular] + Na+ [extracellular] + threonine [cytosol] => cysteine [cytosol] + Na+ [cytosol] + threonine [extracellular]
   Genes: SLC7A6 or SLC1A5 or SLC1A4 or SLC7A11
   Evidence: PMID 14770309, 14770310
   MetaNetX MNXR97015 Closed in the default model.

774. MAR05805
   cysteine [cytosol] + homoserine [extracellular] + Na+ [extracellular] => cysteine [extracellular] + homoserine [cytosol] + Na+ [cytosol]
   Genes: SLC7A6
   Evidence: PMID 14770309, 14770310
   MetaNetX MNXR105802

775. MAR05720
   cysteine [extracellular] + homoserine [cytosol] + Na+ [extracellular] => cysteine [cytosol] + homoserine [extracellular] + Na+ [cytosol]
   Genes: SLC7A6
   Evidence: PMID 14770309, 14770310
   MetaNetX MNXR105727

776. MAR05820
   cysteine [cytosol] + isoleucine [extracellular] + Na+ [extracellular] => cysteine [extracellular] + isoleucine [cytosol] + Na+ [cytosol]
   Genes: SLC7A6
   Evidence: PMID 14770309, 14770310
   MetaNetX MNXR105817

777. MAR05721
   cysteine [extracellular] + isoleucine [cytosol] + Na+ [extracellular] => cysteine [cytosol] + isoleucine [extracellular] + Na+ [cytosol]
   Genes: SLC7A6
   Evidence: PMID 14770309, 14770310
   MetaNetX MNXR105728

778. MAR05915
   cysteine [cytosol] + lysine [extracellular] => cysteine [extracellular] + lysine [cytosol]
   Genes: SLC7A9 and SLC7A6 and SLC3A1
   Evidence: PMID 14770309, 14770310
   MetaNetX MNXR105911

779. MAR05867
   cysteine [extracellular] + lysine [cytosol] + Na+ [extracellular] => cysteine [cytosol] + lysine [extracellular] + Na+ [cytosol]
   Genes: SLC7A6
   Evidence: PMID 14770309, 14770310
   MetaNetX MNXR105863

780. MAR05947
   cysteine [cytosol] + ornithine [extracellular] => cysteine [extracellular] + ornithine [cytosol]
   Genes: SLC7A9 and SLC7A6 and SLC3A1
   Evidence: PMID 14770309, 14770310
   MetaNetX MNXR105942

781. MAR05869
   cysteine [extracellular] + Na+ [extracellular] + ornithine [cytosol] => cysteine [cytosol] + Na+ [cytosol] + ornithine [extracellular]
   Genes: SLC7A6
   Evidence: PMID 14770309, 14770310
   MetaNetX MNXR105865

782. MAR05963
   cysteine [cytosol] + histidine [extracellular] => cysteine [extracellular] + histidine [cytosol]
   Genes: SLC7A9 and SLC7A6 and SLC3A1
   Evidence: PMID 14770309, 14770310
   MetaNetX MNXR105957

783. MAR05870
   cysteine [extracellular] + histidine [cytosol] + Na+ [extracellular] => cysteine [cytosol] + histidine [extracellular] + Na+ [cytosol]
   Genes: SLC7A6
   Evidence: PMID 14770309, 14770310
   MetaNetX MNXR105866

784. MAR05121
   cysteine [cytosol] => cysteine [mitochondria]
   Evidence: PMID 911815, 12930836, 16288981
   MetaNetX MNXR97029

785. MAR05333
   histidine [extracellular] + Na+ [extracellular] => histidine [cytosol] + Na+ [cytosol]
   Genes: SLC38A2 or SLC38A4 or SLC6A14
   Evidence: PMID 10823827, 12845534
   MetaNetX MNXR100646

786. MAR05070
   histidine [cytosol] => histidine [extracellular]
   Genes: (SLC7A8 and SLC3A2) or SLC7A2 or SLC7A5 or SLC36A1 or SLC7A1 or SLC43A1 or SLC7A7 or SLC7A3 or SLC43A2
   Evidence: PMID 14770310, 11004451, 15465786, 16082501, 17466261, 7718542, 10049700, 10072483, 10391915, 10574970, 11311135, 11389679, 11557028, 11564694, 11742812, 11827462, 12117417, 12824232, 14574404, 7690540, 9751058, 9759917, 12883891, 16288981, 1904693, 4424190, 6432599, 9868191
   MetaNetX MNXR100649 Closed in the default model.

787. MAR05335
   H+ [cytosol] + histidine [extracellular] + 2 Na+ [extracellular] => H+ [extracellular] + histidine [cytosol] + 2 Na+ [cytosol]
   Genes: SLC38A3
   MetaNetX MNXR100648 Closed in the default model.

788. MAR05580
   histidine [cytosol] + lysine [extracellular] <=> histidine [extracellular] + lysine [cytosol]
   Genes: SLC7A6 or SLC7A5
   Evidence: PMID 14770309, 14770310
   MetaNetX MNXR105608

789. MAR05585
   histidine [cytosol] + ornithine [extracellular] <=> histidine [extracellular] + ornithine [cytosol]
   Genes: SLC7A6 or SLC7A5
   Evidence: PMID 14770309, 14770310
   MetaNetX MNXR105612

790. MAR05955
   glycine [cytosol] + histidine [extracellular] => glycine [extracellular] + histidine [cytosol]
   Genes: SLC7A9 and SLC7A6 and SLC3A1
   Evidence: PMID 14770309, 14770310
   MetaNetX MNXR105949

791. MAR05589
   glycine [extracellular] + Na+ [extracellular] + serine [cytosol] => glycine [cytosol] + Na+ [cytosol] + serine [extracellular]
   Genes: SLC7A6 or SLC7A5
   Evidence: PMID 14770309, 14770310
   MetaNetX MNXR105616

792. MAR05470
   glycine [cytosol] + threonine [extracellular] => glycine [extracellular] + threonine [cytosol]
   Genes: SLC7A5 or SLC7A10 or SLC3A2
   Evidence: PMID 14770309, 14770310
   MetaNetX MNXR104841 Closed in the default model.

793. MAR05590
   glycine [extracellular] + methionine [cytosol] + Na+ [extracellular] => glycine [cytosol] + methionine [extracellular] + Na+ [cytosol]
   Genes: SLC7A6 or SLC7A5
   Evidence: PMID 14770309, 14770310
   MetaNetX MNXR105617

794. MAR05632
   glycine [cytosol] + Na+ [extracellular] + serine [extracellular] => glycine [extracellular] + Na+ [cytosol] + serine [cytosol]
   Genes: SLC7A6 or SLC7A5
   Evidence: PMID 14770309, 14770310
   MetaNetX MNXR105649

795. MAR05591
   glycine [extracellular] + Na+ [extracellular] + tryptophan [cytosol] => glycine [cytosol] + Na+ [cytosol] + tryptophan [extracellular]
   Genes: SLC7A6 or SLC7A5
   Evidence: PMID 14770309, 14770310
   MetaNetX MNXR105618

796. MAR05647
   glycine [cytosol] + methionine [extracellular] + Na+ [extracellular] => glycine [extracellular] + methionine [cytosol] + Na+ [cytosol]
   Genes: SLC7A6 or SLC7A5
   Evidence: PMID 14770309, 14770310
   MetaNetX MNXR105659

797. MAR05592
   glycine [extracellular] + Na+ [extracellular] + phenylalanine [cytosol] => glycine [cytosol] + Na+ [cytosol] + phenylalanine [extracellular]
   Genes: SLC7A6 or SLC7A5
   Evidence: PMID 14770309, 14770310
   MetaNetX MNXR105619

798. MAR05662
   glycine [cytosol] + Na+ [extracellular] + tryptophan [extracellular] => glycine [extracellular] + Na+ [cytosol] + tryptophan [cytosol]
   Genes: SLC7A6 or SLC7A5
   Evidence: PMID 14770309, 14770310
   MetaNetX MNXR105674

799. MAR05593
   glycine [extracellular] + Na+ [extracellular] + tyrosine [cytosol] => glycine [cytosol] + Na+ [cytosol] + tyrosine [extracellular]
   Genes: SLC7A6 or SLC7A5
   Evidence: PMID 14770309, 14770310
   MetaNetX MNXR105620

800. MAR05677
   glycine [cytosol] + Na+ [extracellular] + phenylalanine [extracellular] => glycine [extracellular] + Na+ [cytosol] + phenylalanine [cytosol]
   Genes: SLC7A6
   Evidence: PMID 14770309, 14770310
   MetaNetX MNXR105689

801. MAR05595
   glycine [extracellular] + leucine [cytosol] + Na+ [extracellular] => glycine [cytosol] + leucine [extracellular] + Na+ [cytosol]
   Genes: SLC7A6 or SLC7A5
   Evidence: PMID 14770309, 14770310
   MetaNetX MNXR105622

802. MAR05692
   glycine [cytosol] + Na+ [extracellular] + tyrosine [extracellular] => glycine [extracellular] + Na+ [cytosol] + tyrosine [cytosol]
   Genes: SLC7A6
   Evidence: PMID 14770309, 14770310
   MetaNetX MNXR105704

803. MAR05596
   glycine [extracellular] + Na+ [extracellular] + proline [cytosol] => glycine [cytosol] + Na+ [cytosol] + proline [extracellular]
   Genes: SLC7A6 or SLC7A5
   Evidence: PMID 14770309, 14770310
   MetaNetX MNXR105623

804. MAR05722
   glycine [cytosol] + leucine [extracellular] + Na+ [extracellular] => glycine [extracellular] + leucine [cytosol] + Na+ [cytosol]
   Genes: SLC7A6
   Evidence: PMID 14770309, 14770310
   MetaNetX MNXR105729

805. MAR05598
   glycine [extracellular] + Na+ [extracellular] + valine [cytosol] => glycine [cytosol] + Na+ [cytosol] + valine [extracellular]
   Genes: SLC7A6 or SLC7A5
   Evidence: PMID 14770309, 14770310
   MetaNetX MNXR105625

806. MAR05737
   glycine [cytosol] + Na+ [extracellular] + proline [extracellular] => glycine [extracellular] + Na+ [cytosol] + proline [cytosol]
   Genes: SLC7A6
   Evidence: PMID 14770309, 14770310
   MetaNetX MNXR105744

807. MAR05599
   glycine [extracellular] + Na+ [extracellular] + threonine [cytosol] => glycine [cytosol] + Na+ [cytosol] + threonine [extracellular]
   Genes: SLC7A6 or SLC7A5
   Evidence: PMID 14770309, 14770310
   MetaNetX MNXR105626

808. MAR05767
   glycine [cytosol] + Na+ [extracellular] + valine [extracellular] => glycine [extracellular] + Na+ [cytosol] + valine [cytosol]
   Genes: SLC7A6
   Evidence: PMID 14770309, 14770310
   MetaNetX MNXR105769

809. MAR05600
   glycine [extracellular] + homoserine [cytosol] + Na+ [extracellular] => glycine [cytosol] + homoserine [extracellular] + Na+ [cytosol]
   Genes: SLC7A6 or SLC7A5
   Evidence: PMID 14770309, 14770310
   MetaNetX MNXR105627

810. MAR05782
   glycine [cytosol] + Na+ [extracellular] + threonine [extracellular] => glycine [extracellular] + Na+ [cytosol] + threonine [cytosol]
   Genes: SLC7A6
   Evidence: PMID 14770309, 14770310
   MetaNetX MNXR105784

811. MAR05601
   glycine [extracellular] + isoleucine [cytosol] + Na+ [extracellular] => glycine [cytosol] + isoleucine [extracellular] + Na+ [cytosol]
   Genes: SLC7A6 or SLC7A5
   Evidence: PMID 14770309, 14770310
   MetaNetX MNXR105628

812. MAR05797
   glycine [cytosol] + homoserine [extracellular] + Na+ [extracellular] => glycine [extracellular] + homoserine [cytosol] + Na+ [cytosol]
   Genes: SLC7A6
   Evidence: PMID 14770309, 14770310
   MetaNetX MNXR105794

813. MAR05827
   glycine [extracellular] + lysine [cytosol] + Na+ [extracellular] => glycine [cytosol] + lysine [extracellular] + Na+ [cytosol]
   Genes: SLC7A6
   Evidence: PMID 14770309, 14770310
   MetaNetX MNXR105824

814. MAR05812
   glycine [cytosol] + isoleucine [extracellular] + Na+ [extracellular] => glycine [extracellular] + isoleucine [cytosol] + Na+ [cytosol]
   Genes: SLC7A6
   Evidence: PMID 14770309, 14770310
   MetaNetX MNXR105809

815. MAR05829
   glycine [extracellular] + Na+ [extracellular] + ornithine [cytosol] => glycine [cytosol] + Na+ [cytosol] + ornithine [extracellular]
   Genes: SLC7A6
   Evidence: PMID 14770309, 14770310
   MetaNetX MNXR105826

816. MAR05907
   glycine [cytosol] + lysine [extracellular] => glycine [extracellular] + lysine [cytosol]
   Genes: SLC7A9 and SLC7A6 and SLC3A1
   Evidence: PMID 14770309, 14770310
   MetaNetX MNXR105903

817. MAR05830
   glycine [extracellular] + histidine [cytosol] + Na+ [extracellular] => glycine [cytosol] + histidine [extracellular] + Na+ [cytosol]
   Genes: SLC7A6
   Evidence: PMID 14770309, 14770310
   MetaNetX MNXR105827

818. MAR05939
   glycine [cytosol] + ornithine [extracellular] => glycine [extracellular] + ornithine [cytosol]
   Genes: SLC7A9 and SLC7A6 and SLC3A1
   Evidence: PMID 14770309, 14770310
   MetaNetX MNXR105935

819. MAR06371
   glycine [extracellular] + H+ [extracellular] => glycine [cytosol] + H+ [cytosol]
   Genes: SLC36A1 or SLC36A4 or SLC36A3 or SLC36A2
   Evidence: PMID 12748860
   Rhea 28901, 28899; MetaNetX MNXR100368

820. MAR07644
   D-alanine [cytosol] + glycine [extracellular] <=> D-alanine [extracellular] + glycine [cytosol]
   Genes: SLC7A10 and SLC3A2
   MetaNetX MNXR95686

821. MAR07643
   D-alanine [cytosol] + glutamine [extracellular] <=> D-alanine [extracellular] + glutamine [cytosol]
   Genes: SLC7A10 and SLC3A2
   MetaNetX MNXR95685

822. MAR07645
   D-alanine [extracellular] + H+ [extracellular] => D-alanine [cytosol] + H+ [cytosol]
   Genes: SLC36A1
   Rhea 28905, 28903; MetaNetX MNXR97135

823. MAR07646
   D-alanine [cytosol] => D-alanine [peroxisome]
   Genes: SLC36A1
   MetaNetX MNXR95702

824. MAR09190
   D-alanine [extracellular] => D-alanine [cytosol]
   Genes: SLC7A10 and SLC3A2

825. MAR05724
   glutamine [cytosol] + leucine [extracellular] + Na+ [extracellular] => glutamine [extracellular] + leucine [cytosol] + Na+ [cytosol]
   Genes: SLC7A6
   Evidence: PMID 14770309, 14770310
   MetaNetX MNXR105731

826. MAR05625
   glutamine [extracellular] + leucine [cytosol] + Na+ [extracellular] => glutamine [cytosol] + leucine [extracellular] + Na+ [cytosol]
   Genes: SLC7A6 or SLC7A5
   Evidence: PMID 14770309, 14770310
   MetaNetX MNXR105644

827. MAR05739
   glutamine [cytosol] + Na+ [extracellular] + proline [extracellular] => glutamine [extracellular] + Na+ [cytosol] + proline [cytosol]
   Genes: SLC7A6
   Evidence: PMID 14770309, 14770310
   MetaNetX MNXR105746

828. MAR05626
   glutamine [extracellular] + Na+ [extracellular] + proline [cytosol] => glutamine [cytosol] + Na+ [cytosol] + proline [extracellular]
   Genes: SLC7A6 or SLC7A5
   Evidence: PMID 14770309, 14770310
   MetaNetX MNXR105645

829. MAR05769
   glutamine [cytosol] + Na+ [extracellular] + valine [extracellular] => glutamine [extracellular] + Na+ [cytosol] + valine [cytosol]
   Genes: SLC7A6
   Evidence: PMID 14770309, 14770310
   MetaNetX MNXR105771

830. MAR05628
   glutamine [extracellular] + Na+ [extracellular] + valine [cytosol] => glutamine [cytosol] + Na+ [cytosol] + valine [extracellular]
   Genes: SLC7A6 or SLC7A5
   Evidence: PMID 14770309, 14770310
   MetaNetX MNXR105646

831. MAR05784
   glutamine [cytosol] + Na+ [extracellular] + threonine [extracellular] => glutamine [extracellular] + Na+ [cytosol] + threonine [cytosol]
   Genes: SLC7A6 or SLC1A5
   Evidence: PMID 14770309, 14770310
   MetaNetX MNXR104839

832. MAR05629
   glutamine [extracellular] + Na+ [extracellular] + threonine [cytosol] => glutamine [cytosol] + Na+ [cytosol] + threonine [extracellular]
   Genes: SLC7A6 or SLC1A5
   Evidence: PMID 14770309, 14770310
   MetaNetX MNXR100255

833. MAR05799
   glutamine [cytosol] + homoserine [extracellular] + Na+ [extracellular] => glutamine [extracellular] + homoserine [cytosol] + Na+ [cytosol]
   Genes: SLC7A6
   Evidence: PMID 14770309, 14770310
   MetaNetX MNXR105796

834. MAR05630
   glutamine [extracellular] + homoserine [cytosol] + Na+ [extracellular] => glutamine [cytosol] + homoserine [extracellular] + Na+ [cytosol]
   Genes: SLC7A6 or SLC7A5
   Evidence: PMID 14770309, 14770310
   MetaNetX MNXR105647

835. MAR05814
   glutamine [cytosol] + isoleucine [extracellular] + Na+ [extracellular] => glutamine [extracellular] + isoleucine [cytosol] + Na+ [cytosol]
   Genes: SLC7A6
   Evidence: PMID 14770309, 14770310
   MetaNetX MNXR105811

836. MAR05631
   glutamine [extracellular] + isoleucine [cytosol] + Na+ [extracellular] => glutamine [cytosol] + isoleucine [extracellular] + Na+ [cytosol]
   Genes: SLC7A6 or SLC7A5
   Evidence: PMID 14770309, 14770310
   MetaNetX MNXR105648

837. MAR05909
   glutamine [cytosol] + lysine [extracellular] => glutamine [extracellular] + lysine [cytosol]
   Genes: SLC7A9 and SLC7A6 and SLC3A1
   Evidence: PMID 14770309, 14770310
   MetaNetX MNXR105905

838. MAR05837
   glutamine [extracellular] + lysine [cytosol] + Na+ [extracellular] => glutamine [cytosol] + lysine [extracellular] + Na+ [cytosol]
   Genes: SLC7A6
   Evidence: PMID 14770309, 14770310
   MetaNetX MNXR105834

839. MAR05941
   glutamine [cytosol] + ornithine [extracellular] => glutamine [extracellular] + ornithine [cytosol]
   Genes: SLC7A9 and SLC7A6 and SLC3A1
   Evidence: PMID 14770309, 14770310
   MetaNetX MNXR105936

840. MAR05839
   glutamine [extracellular] + Na+ [extracellular] + ornithine [cytosol] => glutamine [cytosol] + Na+ [cytosol] + ornithine [extracellular]
   Genes: SLC7A6
   Evidence: PMID 14770309, 14770310
   MetaNetX MNXR105836

841. MAR05957
   glutamine [cytosol] + histidine [extracellular] => glutamine [extracellular] + histidine [cytosol]
   Genes: SLC7A9 and SLC7A6 and SLC3A1
   Evidence: PMID 14770309, 14770310
   MetaNetX MNXR105951

842. MAR05840
   glutamine [extracellular] + histidine [cytosol] + Na+ [extracellular] => glutamine [cytosol] + histidine [extracellular] + Na+ [cytosol]
   Genes: SLC7A6
   Evidence: PMID 14770309, 14770310
   MetaNetX MNXR105837

843. MAR08733
   D-serine [cytosol] + glutamine [extracellular] <=> D-serine [extracellular] + glutamine [cytosol]
   Genes: SLC7A10 and SLC3A2
   MetaNetX MNXR104336

844. MAR08734
   D-serine [cytosol] + glycine [extracellular] <=> D-serine [extracellular] + glycine [cytosol]
   Genes: SLC7A10 and SLC3A2
   MetaNetX MNXR104337

845. MAR09191
   D-serine [extracellular] => D-serine [cytosol]
   Genes: SLC7A10 and SLC3A2
   Rhea 29457, 29455

846. MAR07737
   ATP [cytosol] + 3 glycine [cytosol] + H2O [cytosol] => ADP [cytosol] + 3 glycine [extracellular] + H+ [cytosol] + Pi [cytosol]
   Genes: SLC32A1
   MetaNetX MNXR100366 Closed in the default model.

847. MAR09606
   glycine [extracellular] + H+ [cytosol] + Na+ [extracellular] => glycine [cytosol] + H+ [extracellular] + Na+ [cytosol]
   Genes: SLC38A5 Closed in the default model.

848. MAR05124
   glycine [cytosol] <=> glycine [mitochondria]
   Genes: SLC25A38
   Evidence: PMID 27476175
   MetaNetX MNXR100371

849. MAR03848
   glycine [cytosol] <=> glycine [peroxisome]
   MetaNetX MNXR100371

850. Transport of Glycine   via Proton Symport, Reversible, Lysosomal, EC 2.7.1.31
   glycine [lysosome] + H+ [lysosome] <=> glycine [cytosol] + H+ [cytosol]
   Genes: SLC36A1
   Evidence: PMID 11390972, 11959859
   Rhea 28902, 28899; MetaNetX MNXR100368

851. Secretion of Glycine  via Secretory Vesicle (ATP Driven)
   ATP [cytosol] + glycine [cytosol] + H2O [cytosol] => ADP [cytosol] + glycine [extracellular] + H+ [cytosol] + Pi [cytosol]
   Genes: SLC32A1
   Evidence: PMID 12750892, 15383652
   MetaNetX MNXR100366 Closed in the default model.

852. MAR09616
   chloride [extracellular] + glycine [extracellular] + Na+ [extracellular] => chloride [cytosol] + glycine [cytosol] + Na+ [cytosol]
   Genes: SLC6A5 or SLC6A9 Closed in the default model.

853. Hydrolysis of Glycylsarcosine for Uptake
   H2O + Glycylsarcosine <=> glycine + sarcosine  (cytosol)
   Genes: TPP1
   Evidence: PMID 6746633, 4778946, 7171621, 3293467
   MetaNetX MNXR100361

854. Hydrolysis of Glycylproline
   H2O + L-Prolinylglycine <=> glycine + proline  (cytosol)
   Genes: PEPD
   Evidence: PMID 15552267
   MetaNetX MNXR95829

855. Hydrolysis of Prolylglycine
   H2O + Glycylproline <=> glycine + proline  (cytosol)
   Genes: PEPD
   Evidence: PMID 14580160, 2317925, 18340504
   MetaNetX MNXR100360

856. MAR05087
   proline [cytosol] => proline [extracellular]
   Genes: SLC7A2 or SLC7A8 or SLC7A5 or SLC36A1 or SLC7A1 or SLC43A1 or SLC7A7 or SLC7A3 or SLC43A2
   Evidence: PMID 12930836, 16288981, 911815, 10049700, 10574970, 11389679, 11557028, 11564694, 12824232, 14574404
   MetaNetX MNXR103211 Closed in the default model.

857. MAR05322
   Na+ [extracellular] + proline [extracellular] => Na+ [cytosol] + proline [cytosol]
   Genes: SLC6A7 or SLC6A15 or SLC38A1 or SLC38A2 or SLC38A4 or SLC6A20
   Evidence: PMID 12845534, 10823827, 11452978, 15632147
   MetaNetX MNXR103197

858. MAR05506
   proline [cytosol] + serine [extracellular] <=> proline [extracellular] + serine [cytosol]
   Genes: SLC7A5
   Evidence: PMID 14770309, 14770310
   MetaNetX MNXR105545

859. MAR05517
   methionine [cytosol] + proline [extracellular] <=> methionine [extracellular] + proline [cytosol]
   Genes: SLC7A5
   Evidence: PMID 14770309, 14770310
   MetaNetX MNXR105555

860. MAR05500
   methionine [cytosol] + serine [extracellular] <=> methionine [extracellular] + serine [cytosol]
   Genes: SLC7A5
   Evidence: PMID 14770309, 14770310
   MetaNetX MNXR105539

861. MAR05512
   methionine [cytosol] + tryptophan [extracellular] <=> methionine [extracellular] + tryptophan [cytosol]
   Genes: SLC7A5
   Evidence: PMID 14770309, 14770310
   MetaNetX MNXR105551

862. MAR05513
   methionine [cytosol] + phenylalanine [extracellular] <=> methionine [extracellular] + phenylalanine [cytosol]
   Genes: SLC7A5
   Evidence: PMID 14770309, 14770310
   MetaNetX MNXR105552

863. MAR05514
   methionine [cytosol] + tyrosine [extracellular] <=> methionine [extracellular] + tyrosine [cytosol]
   Genes: SLC7A5
   Evidence: PMID 14770309, 14770310
   MetaNetX MNXR105553

864. MAR05516
   leucine [cytosol] + methionine [extracellular] <=> leucine [extracellular] + methionine [cytosol]
   Genes: SLC7A5 and SLC3A2
   Evidence: PMID 14770309, 14770310
   MetaNetX MNXR101477

865. MAR05315
   leucine [extracellular] + Na+ [extracellular] => leucine [cytosol] + Na+ [cytosol]
   Genes: SLC7A2 or SLC6A15 or SLC38A1 or SLC38A2 or SLC38A4 or SLC7A1 or SLC7A3 or SLC3A2 or SLC6A19 or SLC6A14
   Evidence: PMID 12930836, 17322374
   MetaNetX MNXR101056 Closed in the default model.

866. MAR05085
   leucine [cytosol] => leucine [extracellular]
   Genes: (SLC7A8 and SLC3A2) or SLC7A2 or SLC7A5 or SLC36A1 or SLC7A1 or SLC43A1 or SLC7A7 or SLC7A3 or SLC43A2
   Evidence: PMID 12930836, 16288981, 911815, 10049700, 10574970, 11389679, 11557028, 11564694, 12824232, 14574404
   MetaNetX MNXR101057 Closed in the default model.

867. MAR05505
   leucine [cytosol] + serine [extracellular] <=> leucine [extracellular] + serine [cytosol]
   Genes: SLC7A5
   Evidence: PMID 14770309, 14770310
   MetaNetX MNXR105544

868. MAR05526
   leucine [cytosol] + tryptophan [extracellular] <=> leucine [extracellular] + tryptophan [cytosol]
   Genes: SLC7A5
   Evidence: PMID 14770309, 14770310
   MetaNetX MNXR105564

869. MAR05535
   leucine [cytosol] + phenylalanine [extracellular] <=> leucine [extracellular] + phenylalanine [cytosol]
   Genes: SLC7A5 or ABCA1
   Evidence: PMID 14770309, 14770310
   MetaNetX MNXR101052

870. MAR05543
   leucine [cytosol] + tyrosine [extracellular] <=> leucine [extracellular] + tyrosine [cytosol]
   Genes: SLC7A5
   Evidence: PMID 14770309, 14770310
   MetaNetX MNXR105574

871. MAR05557
   leucine [cytosol] + proline [extracellular] <=> leucine [extracellular] + proline [cytosol]
   Genes: SLC7A5
   Evidence: PMID 14770309, 14770310
   MetaNetX MNXR105588

872. MAR05559
   leucine [cytosol] + valine [extracellular] <=> leucine [extracellular] + valine [cytosol]
   Genes: SLC7A5
   Evidence: PMID 14770309, 14770310
   MetaNetX MNXR105184

873. MAR05560
   leucine [cytosol] + threonine [extracellular] <=> leucine [extracellular] + threonine [cytosol]
   Genes: SLC7A5
   Evidence: PMID 14770309, 14770310
   MetaNetX MNXR105590

874. MAR05561
   homoserine [cytosol] + leucine [extracellular] <=> homoserine [extracellular] + leucine [cytosol]
   Genes: SLC7A5
   Evidence: PMID 14770309, 14770310
   MetaNetX MNXR105591

875. MAR05510
   homoserine [cytosol] + serine [extracellular] <=> homoserine [extracellular] + serine [cytosol]
   Genes: SLC7A5
   Evidence: PMID 14770309, 14770310
   MetaNetX MNXR105549

876. MAR05521
   homoserine [cytosol] + methionine [extracellular] <=> homoserine [extracellular] + methionine [cytosol]
   Genes: SLC7A5
   Evidence: PMID 14770309, 14770310
   MetaNetX MNXR105559

877. MAR05531
   homoserine [cytosol] + tryptophan [extracellular] <=> homoserine [extracellular] + tryptophan [cytosol]
   Genes: SLC7A5 or ABCA1
   Evidence: PMID 14770309, 14770310
   MetaNetX MNXR105569

878. MAR05540
   homoserine [cytosol] + phenylalanine [extracellular] <=> homoserine [extracellular] + phenylalanine [cytosol]
   Genes: SLC7A5 or ABCA1
   Evidence: PMID 14770309, 14770310
   MetaNetX MNXR105572

879. MAR05548
   homoserine [cytosol] + tyrosine [extracellular] <=> homoserine [extracellular] + tyrosine [cytosol]
   Genes: SLC7A5
   Evidence: PMID 14770309, 14770310
   MetaNetX MNXR105579

880. MAR05566
   homoserine [cytosol] + proline [extracellular] <=> homoserine [extracellular] + proline [cytosol]
   Genes: SLC7A5
   Evidence: PMID 14770309, 14770310
   MetaNetX MNXR105595

881. MAR05573
   homoserine [cytosol] + valine [extracellular] <=> homoserine [extracellular] + valine [cytosol]
   Genes: SLC7A5
   Evidence: PMID 14770309, 14770310
   MetaNetX MNXR105602

882. MAR05575
   homoserine [cytosol] + threonine [extracellular] <=> homoserine [extracellular] + threonine [cytosol]
   Genes: SLC7A5
   Evidence: PMID 14770309, 14770310
   MetaNetX MNXR105604

883. MAR05577
   homoserine [cytosol] + isoleucine [extracellular] <=> homoserine [extracellular] + isoleucine [cytosol]
   Genes: SLC7A5
   Evidence: PMID 14770309, 14770310
   MetaNetX MNXR105606

884. MAR05800
   homoserine [extracellular] + Na+ [extracellular] + serine [cytosol] => homoserine [cytosol] + Na+ [cytosol] + serine [extracellular]
   Genes: SLC7A6
   Evidence: PMID 14770309, 14770310
   MetaNetX MNXR105797

885. MAR05441
   homoserine [cytosol] => homoserine [extracellular]
   Genes: SLC43A1
   Evidence: PMID 12930836, 16288981, 911815, 10049700, 10574970, 11389679, 11557028, 11564694, 12824232, 14574404
   MetaNetX MNXR100678 Closed in the default model.

886. MAR05801
   homoserine [extracellular] + methionine [cytosol] + Na+ [extracellular] => homoserine [cytosol] + methionine [extracellular] + Na+ [cytosol]
   Genes: SLC7A6
   Evidence: PMID 14770309, 14770310
   MetaNetX MNXR105798

887. MAR05645
   homoserine [cytosol] + Na+ [extracellular] + serine [extracellular] => homoserine [extracellular] + Na+ [cytosol] + serine [cytosol]
   Genes: SLC7A6 or SLC7A5
   Evidence: PMID 14770309, 14770310
   MetaNetX MNXR105657

888. MAR05802
   homoserine [extracellular] + Na+ [extracellular] + tryptophan [cytosol] => homoserine [cytosol] + Na+ [cytosol] + tryptophan [extracellular]
   Genes: SLC7A6
   Evidence: PMID 14770309, 14770310
   MetaNetX MNXR105799

889. MAR05660
   homoserine [cytosol] + methionine [extracellular] + Na+ [extracellular] => homoserine [extracellular] + methionine [cytosol] + Na+ [cytosol]
   Genes: SLC7A6 or SLC7A5
   Evidence: PMID 14770309, 14770310
   MetaNetX MNXR105672

890. MAR05803
   homoserine [extracellular] + Na+ [extracellular] + phenylalanine [cytosol] => homoserine [cytosol] + Na+ [cytosol] + phenylalanine [extracellular]
   Genes: SLC7A6
   Evidence: PMID 14770309, 14770310
   MetaNetX MNXR105800

891. MAR05675
   homoserine [cytosol] + Na+ [extracellular] + tryptophan [extracellular] => homoserine [extracellular] + Na+ [cytosol] + tryptophan [cytosol]
   Genes: SLC7A6 or SLC7A5
   Evidence: PMID 14770309, 14770310
   MetaNetX MNXR105687

892. MAR05804
   homoserine [extracellular] + Na+ [extracellular] + tyrosine [cytosol] => homoserine [cytosol] + Na+ [cytosol] + tyrosine [extracellular]
   Genes: SLC7A6
   Evidence: PMID 14770309, 14770310
   MetaNetX MNXR105801

893. MAR05690
   homoserine [cytosol] + Na+ [extracellular] + phenylalanine [extracellular] => homoserine [extracellular] + Na+ [cytosol] + phenylalanine [cytosol]
   Genes: SLC7A6
   Evidence: PMID 14770309, 14770310
   MetaNetX MNXR105702

894. MAR05806
   homoserine [extracellular] + leucine [cytosol] + Na+ [extracellular] => homoserine [cytosol] + leucine [extracellular] + Na+ [cytosol]
   Genes: SLC7A6
   Evidence: PMID 14770309, 14770310
   MetaNetX MNXR105803

895. MAR05705
   homoserine [cytosol] + Na+ [extracellular] + tyrosine [extracellular] => homoserine [extracellular] + Na+ [cytosol] + tyrosine [cytosol]
   Genes: SLC7A6
   Evidence: PMID 14770309, 14770310
   MetaNetX MNXR105717

896. MAR05807
   homoserine [extracellular] + Na+ [extracellular] + proline [cytosol] => homoserine [cytosol] + Na+ [cytosol] + proline [extracellular]
   Genes: SLC7A6
   Evidence: PMID 14770309, 14770310
   MetaNetX MNXR105804

897. MAR05735
   homoserine [cytosol] + leucine [extracellular] + Na+ [extracellular] => homoserine [extracellular] + leucine [cytosol] + Na+ [cytosol]
   Genes: SLC7A6
   Evidence: PMID 14770309, 14770310
   MetaNetX MNXR105742

898. MAR05809
   homoserine [extracellular] + Na+ [extracellular] + valine [cytosol] => homoserine [cytosol] + Na+ [cytosol] + valine [extracellular]
   Genes: SLC7A6
   Evidence: PMID 14770309, 14770310
   MetaNetX MNXR105806

899. MAR05750
   homoserine [cytosol] + Na+ [extracellular] + proline [extracellular] => homoserine [extracellular] + Na+ [cytosol] + proline [cytosol]
   Genes: SLC7A6
   Evidence: PMID 14770309, 14770310
   MetaNetX MNXR105757

900. MAR05810
   homoserine [extracellular] + Na+ [extracellular] + threonine [cytosol] => homoserine [cytosol] + Na+ [cytosol] + threonine [extracellular]
   Genes: SLC7A6
   Evidence: PMID 14770309, 14770310
   MetaNetX MNXR105807

901. MAR05780
   homoserine [cytosol] + Na+ [extracellular] + valine [extracellular] => homoserine [extracellular] + Na+ [cytosol] + valine [cytosol]
   Genes: SLC7A6
   Evidence: PMID 14770309, 14770310
   MetaNetX MNXR105782

902. MAR05811
   homoserine [extracellular] + isoleucine [cytosol] + Na+ [extracellular] => homoserine [cytosol] + isoleucine [extracellular] + Na+ [cytosol]
   Genes: SLC7A6
   Evidence: PMID 14770309, 14770310
   MetaNetX MNXR105808

903. MAR05795
   homoserine [cytosol] + Na+ [extracellular] + threonine [extracellular] => homoserine [extracellular] + Na+ [cytosol] + threonine [cytosol]
   Genes: SLC7A6
   Evidence: PMID 14770309, 14770310
   MetaNetX MNXR105792

904. MAR05897
   homoserine [extracellular] + lysine [cytosol] + Na+ [extracellular] => homoserine [cytosol] + lysine [extracellular] + Na+ [cytosol]
   Genes: SLC7A6
   Evidence: PMID 14770309, 14770310
   MetaNetX MNXR105893

905. MAR05826
   homoserine [cytosol] + isoleucine [extracellular] + Na+ [extracellular] => homoserine [extracellular] + isoleucine [cytosol] + Na+ [cytosol]
   Genes: SLC7A6
   Evidence: PMID 14770309, 14770310
   MetaNetX MNXR105823

906. MAR05899
   homoserine [extracellular] + Na+ [extracellular] + ornithine [cytosol] => homoserine [cytosol] + Na+ [cytosol] + ornithine [extracellular]
   Genes: SLC7A6
   Evidence: PMID 14770309, 14770310
   MetaNetX MNXR105895

907. MAR05921
   homoserine [cytosol] + lysine [extracellular] => homoserine [extracellular] + lysine [cytosol]
   Genes: SLC7A9 and SLC7A6 and SLC3A1
   Evidence: PMID 14770309, 14770310
   MetaNetX MNXR105917

908. MAR05900
   histidine [cytosol] + homoserine [extracellular] + Na+ [extracellular] => histidine [extracellular] + homoserine [cytosol] + Na+ [cytosol]
   Genes: SLC7A6
   Evidence: PMID 14770309, 14770310
   MetaNetX MNXR105896

909. MAR05958
   histidine [extracellular] + serine [cytosol] => histidine [cytosol] + serine [extracellular]
   Genes: SLC7A9 and SLC7A6 and SLC3A1
   Evidence: PMID 14770309, 14770310
   MetaNetX MNXR105952

910. MAR05845
   histidine [cytosol] + Na+ [extracellular] + serine [extracellular] => histidine [extracellular] + Na+ [cytosol] + serine [cytosol]
   Genes: SLC7A6
   Evidence: PMID 14770309, 14770310
   MetaNetX MNXR105841

911. MAR05959
   histidine [extracellular] + methionine [cytosol] => histidine [cytosol] + methionine [extracellular]
   Genes: SLC7A9 and SLC7A6 and SLC3A1
   Evidence: PMID 14770309, 14770310
   MetaNetX MNXR105953

912. MAR05850
   histidine [cytosol] + methionine [extracellular] + Na+ [extracellular] => histidine [extracellular] + methionine [cytosol] + Na+ [cytosol]
   Genes: SLC7A6
   Evidence: PMID 14770309, 14770310
   MetaNetX MNXR105846

913. MAR05960
   histidine [extracellular] + tryptophan [cytosol] => histidine [cytosol] + tryptophan [extracellular]
   Genes: SLC7A9 and SLC7A6 and SLC3A1
   Evidence: PMID 14770309, 14770310
   MetaNetX MNXR105954

914. MAR05855
   histidine [cytosol] + Na+ [extracellular] + tryptophan [extracellular] => histidine [extracellular] + Na+ [cytosol] + tryptophan [cytosol]
   Genes: SLC7A6
   Evidence: PMID 14770309, 14770310
   MetaNetX MNXR105851

915. MAR05961
   histidine [extracellular] + phenylalanine [cytosol] => histidine [cytosol] + phenylalanine [extracellular]
   Genes: SLC7A9 and SLC7A6 and SLC3A1
   Evidence: PMID 14770309, 14770310
   MetaNetX MNXR105955

916. MAR05860
   histidine [cytosol] + Na+ [extracellular] + phenylalanine [extracellular] => histidine [extracellular] + Na+ [cytosol] + phenylalanine [cytosol]
   Genes: SLC7A6
   Evidence: PMID 14770309, 14770310
   MetaNetX MNXR105856

917. MAR05962
   histidine [extracellular] + tyrosine [cytosol] => histidine [cytosol] + tyrosine [extracellular]
   Genes: SLC7A9 and SLC7A6 and SLC3A1
   Evidence: PMID 14770309, 14770310
   MetaNetX MNXR105956

918. MAR05865
   histidine [cytosol] + Na+ [extracellular] + tyrosine [extracellular] => histidine [extracellular] + Na+ [cytosol] + tyrosine [cytosol]
   Genes: SLC7A6
   Evidence: PMID 14770309, 14770310
   MetaNetX MNXR105861

919. MAR05964
   histidine [extracellular] + leucine [cytosol] => histidine [cytosol] + leucine [extracellular]
   Genes: SLC7A9 and SLC7A6 and SLC3A1
   Evidence: PMID 14770309, 14770310
   MetaNetX MNXR105958

920. MAR05875
   histidine [cytosol] + leucine [extracellular] + Na+ [extracellular] => histidine [extracellular] + leucine [cytosol] + Na+ [cytosol]
   Genes: SLC7A6
   Evidence: PMID 14770309, 14770310
   MetaNetX MNXR105871

921. MAR05965
   histidine [extracellular] + proline [cytosol] => histidine [cytosol] + proline [extracellular]
   Genes: SLC7A9 and SLC7A6 and SLC3A1
   Evidence: PMID 14770309, 14770310
   MetaNetX MNXR105959

922. MAR05880
   histidine [cytosol] + Na+ [extracellular] + proline [extracellular] => histidine [extracellular] + Na+ [cytosol] + proline [cytosol]
   Genes: SLC7A6
   Evidence: PMID 14770309, 14770310
   MetaNetX MNXR105876

923. MAR05967
   histidine [extracellular] + valine [cytosol] => histidine [cytosol] + valine [extracellular]
   Genes: SLC7A9 and SLC7A6 and SLC3A1
   Evidence: PMID 14770309, 14770310
   MetaNetX MNXR105961

924. MAR05890
   histidine [cytosol] + Na+ [extracellular] + valine [extracellular] => histidine [extracellular] + Na+ [cytosol] + valine [cytosol]
   Genes: SLC7A6
   Evidence: PMID 14770309, 14770310
   MetaNetX MNXR105886

925. MAR05968
   histidine [extracellular] + threonine [cytosol] => histidine [cytosol] + threonine [extracellular]
   Genes: SLC7A9 and SLC7A6 and SLC3A1
   Evidence: PMID 14770309, 14770310
   MetaNetX MNXR105962

926. MAR05895
   histidine [cytosol] + Na+ [extracellular] + threonine [extracellular] => histidine [extracellular] + Na+ [cytosol] + threonine [cytosol]
   Genes: SLC7A6
   Evidence: PMID 14770309, 14770310
   MetaNetX MNXR105891

927. MAR05969
   histidine [extracellular] + homoserine [cytosol] => histidine [cytosol] + homoserine [extracellular]
   Genes: SLC7A9 and SLC7A6 and SLC3A1
   Evidence: PMID 14770309, 14770310
   MetaNetX MNXR105963

928. MAR05905
   histidine [cytosol] + isoleucine [extracellular] + Na+ [extracellular] => histidine [extracellular] + isoleucine [cytosol] + Na+ [cytosol]
   Genes: SLC7A6
   Evidence: PMID 14770309, 14770310
   MetaNetX MNXR105901

929. MAR05970
   histidine [extracellular] + isoleucine [cytosol] => histidine [cytosol] + isoleucine [extracellular]
   Genes: SLC7A9 and SLC7A6 and SLC3A1
   Evidence: PMID 14770309, 14770310
   MetaNetX MNXR105964

930. MAR06303
   H+ [cytosol] + histidine [cytosol] + lysine [mitochondria] => H+ [mitochondria] + histidine [mitochondria] + lysine [cytosol]
   Genes: SLC25A2
   Evidence: PMID 14598172
   MetaNetX MNXR106277 Closed in the default model.

931. MAR06304
   histidine [mitochondria] + lysine [cytosol] + H+ [inner mitochondria] => H+ [mitochondria] + histidine [cytosol] + lysine [mitochondria]
   Genes: SLC25A2
   Evidence: PMID 14598172
   MetaNetX MNXR106285 Closed in the default model.